Retinol metabolism in Acinetobacter baumannii MDR-ZJ06
Subsystem of Path2Models BMID000000140641, a genome-scale metabolic model of Acinetobacter baumannii MDR-ZJ06. It holds 2 reactions and 2 genes.
The model assigns no subsystems; reactions are grouped by the KEGG pathway of their KEGG reaction, so a group may be only a fragment of its pathway. Arrows are two-way because the pipeline did not curate directions.

- H(+) + NADH(2-) + retinal ⇌ all-trans-retinol + NAD(+) in the intracellular. retinol:NAD+ oxidoreductase (EC 1.1.1.1, 1.1.1.105), encoded by ABZJ_01978 or ABZJ_03152.
- H(+) + retinal + NADPH ⇌ all-trans-retinol + NADP(+) in the intracellular. retinol: NADP+ oxidoreductase (EC 1.1.1.-, 1.1.1.105, 1.1.1.300), encoded by ABZJ_01978 or ABZJ_03152.